Path2Models BMID000000141441: Novobiocin biosynthesis
Organism: Lactobacillus plantarum (strain ST-III)
2 reactions and 2 genes.
The model assigns no subsystems; reactions are grouped by the KEGG pathway of their KEGG reaction, so a group may be only a fragment of its pathway. Arrows are two-way because the pipeline did not curate directions.

- 2-oxoglutarate + L-tyrosine zwitterion <=> 3-(4-hydroxyphenyl)pyruvate + L-glutamate in the intracellular. L-tyrosine:2-oxoglutarate aminotransferase (EC 2.6.1.1, 2.6.1.5, 2.6.1.57, 2.6.1.9), encoded by LPST_C2102. KEGG R00734.
- prephenate + NAD(+) <=> NADH(2-) + CO(2) + 3-(4-hydroxyphenyl)pyruvate in the intracellular. Prephenate:NAD+ oxidoreductase(decarboxylating) (EC 1.3.1.12, 1.3.1.43, 1.3.1.52), encoded by LPST_C1624. KEGG R01728.